Carotenoid metabolism in an organism or community that the file does not name
Subsystem of Model Exported from COBRA Toolbox (emilpaulitz/PCM), a genome-scale metabolic model of an organism or community that the file does not name. It holds 29 reactions and 6 genes.

reaction | equation | compartment | EC | gene rule | PMID
15-cis-phytoene:plastoquinone oxidoreductase | NAD+ + all-trans-Phytoene <-> NADH + H+, proton + all-trans-Phytofluene | chloroplast | 1.3.5.5 | - | -
15-cis-phytoene:acceptor oxidoreductase | NAD+ + all-trans-Phytofluene <-> NADH + H+, proton + all-trans-zeta-Carotene | chloroplast | 1.3.5.5, 1.3.99.30 | GH714_034918 | -
zeta-Carotene, hydrogen-donor:oxygen oxidoreductase | NADH + O2, oxygen + H+, proton + all-trans-zeta-Carotene <-> 2 H2O, water + NAD+ + all-trans-Neurosporene | chloroplast | 1.3.5.6, 1.3.99.30 | GH714_034918 or lcl_JAAGAX010000016.1_prot_KAF2287885.1_2152 | -
Neurosporene, hydrogen-donor:oxygen oxidoreductase | NADH + O2, oxygen + H+, proton + all-trans-Neurosporene <-> 2 H2O, water + NAD+ + Lycopene | chloroplast | 1.3.5.6, 1.3.99.30 | GH714_034918 or lcl_JAAGAX010000016.1_prot_KAF2287885.1_2152 | -
alpha-carotene,reduced ferredoxin [iron-sulfur] cluster:oxygen 3-oxidoreductase | O2, oxygen + 2 H+, proton + 2 Reduced ferredoxin + alpha-Carotene <-> H2O, water + 2 Oxidized ferredoxin + Zeinoxanthin | chloroplast | 1.14.15.24 | lcl_JAAGAX010000006.1_prot_KAF2312235.1_1933 or lcl_JAAGAX010000011.1_prot_KAF2297858.1_973 | -
zeinoxanthin,[reduced NADPH---hemoprotein reductase]:oxygen oxidoreductase (3-hydroxylating) | O2, oxygen + H+, proton + [Reduced NADPH---hemoprotein reductase] + Zeinoxanthin <-> H2O, water + [Oxidized NADPH---hemoprotein reductase] + Lutein | chloroplast | 1.14.14.158 | lcl_JAAGAX010000016.1_prot_KAF2289831.1_170 | -
echinenone,reduced ferredoxin [iron-sulfur] cluster:oxygen 3-oxidoreductase | O2, oxygen + 2 H+, proton + 2 Reduced ferredoxin + Echinenone <-> H2O, water + 2 Oxidized ferredoxin + 3'-Hydroxyechinenone | chloroplast | 1.14.15.24 | lcl_JAAGAX010000006.1_prot_KAF2312235.1_1933 or lcl_JAAGAX010000011.1_prot_KAF2297858.1_973 | -
echinenone,reduced ferredoxin [iron-sulfur] cluster:oxygen 3-oxidoreductase | O2, oxygen + 2 H+, proton + 2 Reduced ferredoxin + Echinenone <-> H2O, water + 2 Oxidized ferredoxin + 3-Hydroxyechinenone | chloroplast | 1.14.15.24 | lcl_JAAGAX010000006.1_prot_KAF2312235.1_1933 or lcl_JAAGAX010000011.1_prot_KAF2297858.1_973 | -
3'-hydroxyechinenone,reduced ferredoxin [iron-sulfur] cluster:oxygen 3-oxidoreductase | O2, oxygen + 2 H+, proton + 2 Reduced ferredoxin + 3'-Hydroxyechinenone <-> H2O, water + 2 Oxidized ferredoxin + Adonixanthin | chloroplast | 1.14.15.24 | lcl_JAAGAX010000006.1_prot_KAF2312235.1_1933 or lcl_JAAGAX010000011.1_prot_KAF2297858.1_973 | -
3-hydroxyechinenone,reduced ferredoxin [iron-sulfur] cluster:oxygen 3-oxidoreductase | O2, oxygen + 2 H+, proton + 2 Reduced ferredoxin + 3-Hydroxyechinenone <-> H2O, water + 2 Oxidized ferredoxin + Adonixanthin | chloroplast | 1.14.15.24 | lcl_JAAGAX010000006.1_prot_KAF2312235.1_1933 or lcl_JAAGAX010000011.1_prot_KAF2297858.1_973 | -
alpha-carotene,[reduced NADPH---hemoprotein reductase]:oxygen oxidoreductase (3-hydroxylating) | O2, oxygen + H+, proton + [Reduced NADPH---hemoprotein reductase] + alpha-Carotene <-> H2O, water + [Oxidized NADPH---hemoprotein reductase] + alpha-Cryptoxanthin | chloroplast | 1.14.14.158 | lcl_JAAGAX010000016.1_prot_KAF2289831.1_170 | -
alpha-cryptoxanthin,reduced ferredoxin [iron-sulfur] cluster:oxygen 3-oxidoreductase | O2, oxygen + 2 H+, proton + 2 Reduced ferredoxin + alpha-Cryptoxanthin <-> H2O, water + 2 Oxidized ferredoxin + Lutein | chloroplast | 1.14.15.24 | lcl_JAAGAX010000006.1_prot_KAF2312235.1_1933 or lcl_JAAGAX010000011.1_prot_KAF2297858.1_973 | -
canthaxanthin,reduced ferredoxin [iron-sulfur] cluster:oxygen 3-oxidoreductase | O2, oxygen + 2 H+, proton + 2 Reduced ferredoxin + Canthaxanthin <-> H2O, water + 2 Oxidized ferredoxin + Phoenicoxanthin | chloroplast | 1.14.15.24 | lcl_JAAGAX010000006.1_prot_KAF2312235.1_1933 or lcl_JAAGAX010000011.1_prot_KAF2297858.1_973 | -
phoenicoxanthin,reduced ferredoxin [iron-sulfur] cluster:oxygen 3'-oxidoreductase | O2, oxygen + 2 H+, proton + 2 Reduced ferredoxin + Phoenicoxanthin <-> H2O, water + 2 Oxidized ferredoxin + Astaxanthin | chloroplast | 1.14.15.24 | lcl_JAAGAX010000006.1_prot_KAF2312235.1_1933 or lcl_JAAGAX010000011.1_prot_KAF2297858.1_973 | -
cytochrome P-450 reductase | NADPH + [Oxidized NADPH---hemoprotein reductase] <-> NADP+ + [Reduced NADPH---hemoprotein reductase] | chloroplast | 1.6.2.4 | - | -
carotenoid beta-end group lyase (decyclizing) | Lycopene -> gamma-carotene | chloroplast | 5.5.1.19 | - | -
carotenoid beta-end group lyase (decyclizing) | gamma-carotene -> beta-Carotene | chloroplast | 5.5.1.19 | - | -
beta-carotene,reduced ferredoxin [iron-sulfur] cluster:oxygen 3-oxidoreductase | O2, oxygen + 2 H+, proton + 2 Reduced ferredoxin + beta-Carotene -> H2O, water + 2 Oxidized ferredoxin + beta-Cryptoxanthin | chloroplast | 1.14.15.24 | lcl_JAAGAX010000006.1_prot_KAF2312235.1_1933 or lcl_JAAGAX010000011.1_prot_KAF2297858.1_973 | -
beta-cryptoxanthin,reduced ferredoxin [iron-sulfur] cluster:oxygen 3-oxidoreductase | O2, oxygen + 2 H+, proton + 2 Reduced ferredoxin + beta-Cryptoxanthin -> H2O, water + 2 Oxidized ferredoxin + Zeaxanthin | chloroplast | 1.14.15.24 | lcl_JAAGAX010000006.1_prot_KAF2312235.1_1933 or lcl_JAAGAX010000011.1_prot_KAF2297858.1_973 | -
zeaxanthin,NADH:oxygen oxidoreductase | O2, oxygen + 2 H+, proton + 2 Reduced ferredoxin + Zeaxanthin -> H2O, water + 2 Oxidized ferredoxin + Antheraxanthin | chloroplast | 1.14.15.21 | - | -
zeaxanthin,NADH:oxygen oxidoreductase | O2, oxygen + 2 H+, proton + 2 Reduced ferredoxin + Antheraxanthin -> H2O, water + 2 Oxidized ferredoxin + Violaxanthin | chloroplast | 1.14.15.21 | - | -
beta-carotene,reduced ferredoxin [iron-sulfur] cluster:oxygen 3-oxidoreductase | 2 O2, oxygen + 4 H+, proton + 4 Reduced ferredoxin + beta-Carotene -> 2 H2O, water + 4 Oxidized ferredoxin + Zeaxanthin | chloroplast | 1.14.15.24 | lcl_JAAGAX010000006.1_prot_KAF2312235.1_1933 or lcl_JAAGAX010000011.1_prot_KAF2297858.1_973 | -
carotenoid psi-end group lyase (decyclizing); 5.5.1.18 | Lycopene -> delta-Carotene | chloroplast | 5.5.1.18 | - | -
carotenoid beta-end group lyase (decyclizing); 5.5.1.19 | delta-Carotene -> alpha-Carotene | chloroplast | 5.5.1.19 | - | -
9,9'-dicis-zeta-carotene:quinone oxidoreductase | 2 Quinone + 9,9'-dicis-zeta-Carotene <-> 2 Hydroquinone + 7,9,7',9'-tetracis-Lycopene | chloroplast | 1.3.5.6 | lcl_JAAGAX010000016.1_prot_KAF2287885.1_2152 | -
9,9'-dicis-zeta-carotene:quinone oxidoreductase | Quinone + 9,9'-dicis-zeta-Carotene <-> Hydroquinone + 7,9,9'-tricis-Neurosporene | chloroplast | 1.3.5.6 | lcl_JAAGAX010000016.1_prot_KAF2287885.1_2152 | -
7,9,9'-tricis-neurosporene:quinone oxidoreductase | Quinone + 7,9,9'-tricis-Neurosporene <-> Hydroquinone + 7,9,7',9'-tetracis-Lycopene | chloroplast | 1.3.5.6 | lcl_JAAGAX010000016.1_prot_KAF2287885.1_2152 | -
9-cis-Violaxanthin:9-cis-epoxycarotenoid dioxygenase | O2, oxygen + 9-cis-Violaxanthin <-> Xanthoxin + C25-Epoxy-apo-aldehyde | chloroplast | 1.13.11.51 | lcl_JAAGAX010000005.1_prot_KAF2314480.1_1077 | -
9-cis-epoxycarotenoid 11,12-dioxygenase | O2, oxygen + 9-cis-Epoxycarotenoid <-> Xanthoxin + 12'-apo-Carotenal | chloroplast | 1.13.11.51 | lcl_JAAGAX010000005.1_prot_KAF2314480.1_1077 | -